Skeletal Muscle ['T1(81461)'] (ACabbia/tissueModels-distance): Fatty acid oxidation (part 2 of 3)
Organism: an organism or community that the file does not name
432 reactions and 64 genes.
The model file names no subsystems; reactions are grouped by the subsystem or pathway that their identifiers have in BiGG, VMH, KEGG or MetaCyc, so a group may be only a fragment of its pathway.

164. RE3626 (RE3626M)
   cis-dec-4-enoyl-CoA + dioxygen → (2-trans,4-cis)-deca-2,4-dienoyl-CoA + hydrogen peroxide  (mitochondrion)

165. reduction(C10:2-->C10:1)m (FAOXC102C101m)
   (2-trans,4-cis)-deca-2,4-dienoyl-CoA + NADPH(4-) → trans-dec-3-enoyl-CoA(4-) + 3 H+ + NADP(3-)  (mitochondrion)
   Genes: HGNC:2753

166. fatty acid beta oxidation(C10:1-->C10:2)m (FAOXC101C102m)
   cis-dec-4-enoyl-CoA + FAD → (2-trans,4-cis)-deca-2,4-dienoyl-CoA + FADH2(2-)  (mitochondrion)
   Genes: HGNC:119 or HGNC:89

167. isomerization trans(C12:2)m (FAOXTC122m)
   4 H+ + (3Z,6Z)-dodecadienoyl-CoA(4-) → (2-trans,6-cis)-dodeca-2,6-dienoyl-CoA  (mitochondrion)
   Genes: HGNC:2703

168. Beta oxidation of long chain fatty acid (FAOXC183_6Z_9Z_12Zm)
   coenzyme A(4-) + FAD + H2O + gamma-linolenoyl-CoA(4-) + NAD(1-) → acetyl-CoA(4-) + C16:3 fatty acyl-coa, derived from C18:3 + FADH2(2-) + H+ + NADH(2-)  (mitochondrion)
   Genes: (HGNC:21497 and HGNC:4801 and HGNC:4803) or (HGNC:4801 and HGNC:4803 and HGNC:88) or (HGNC:4801 and HGNC:4803 and HGNC:89) or (HGNC:4801 and HGNC:4803 and HGNC:92)

169. Beta oxidation of long chain fatty acid (FAOXC163_4Z_7Z_10Zm)
   C16:3 fatty acyl-coa, derived from C18:3 + coenzyme A(4-) + FAD + H2O + NAD(1-) + NADPH(4-) → acetyl-CoA(4-) + C14:2 fatty acyl-coa, derived from C18:3 + FADH2(2-) + NADH(2-) + NADP(3-)  (mitochondrion)
   Genes: (HGNC:14601 and HGNC:21497 and HGNC:2753 and HGNC:4801 and HGNC:4803) or (HGNC:14601 and HGNC:2753 and HGNC:4801 and HGNC:4803 and HGNC:88) or (HGNC:14601 and HGNC:2753 and HGNC:4801 and HGNC:4803 and HGNC:89) or (HGNC:14601 and HGNC:2753 and HGNC:4801 and HGNC:4803 and HGNC:92) or (HGNC:21497 and HGNC:2703 and HGNC:2753 and HGNC:4801 and HGNC:4803) or (HGNC:2703 and HGNC:2753 and HGNC:4801 and HGNC:4803 and HGNC:88) or (HGNC:2703 and HGNC:2753 and HGNC:4801 and HGNC:4803 and HGNC:89) or (HGNC:2703 and HGNC:2753 and HGNC:4801 and HGNC:4803 and HGNC:92)

170. Beta oxidation of long chain fatty acid (FAOXC142_5Z_8Zm)
   C14:2 fatty acyl-coa, derived from C18:3 + coenzyme A(4-) + FAD + H2O + NAD(1-) → acetyl-CoA(4-) + C12:2 fatty acyl-coa, derived from C18:3 + FADH2(2-) + H+ + NADH(2-)  (mitochondrion)
   Genes: (HGNC:21497 and HGNC:4801 and HGNC:4803) or (HGNC:4801 and HGNC:4803 and HGNC:88) or (HGNC:4801 and HGNC:4803 and HGNC:89) or (HGNC:4801 and HGNC:4803 and HGNC:92)

171. Beta oxidation of long chain fatty acid (FAOXC122_3Z_6Zm)
   C12:2 fatty acyl-coa, derived from C18:3 + coenzyme A(4-) + H2O + NAD(1-) → acetyl-CoA(4-) + cis-dec-4-enoyl-CoA + H+ + NADH(2-)  (mitochondrion)
   Genes: (HGNC:14601 and HGNC:4801 and HGNC:4803) or (HGNC:2703 and HGNC:4801 and HGNC:4803)

172. Beta oxidation of fatty acid (FAOXC101_4Zm)
   cis-dec-4-enoyl-CoA + coenzyme A(4-) + FAD + H2O + NAD(1-) + NADPH(4-) → acetyl-CoA(4-) + FADH2(2-) + NADH(2-) + NADP(3-) + octanoyl-CoA(4-)  (mitochondrion)
   Genes: (HGNC:14601 and HGNC:2753 and HGNC:4801 and HGNC:4803 and HGNC:88) or (HGNC:14601 and HGNC:2753 and HGNC:4801 and HGNC:4803 and HGNC:89) or (HGNC:14601 and HGNC:2753 and HGNC:4801 and HGNC:4803 and HGNC:92) or (HGNC:2703 and HGNC:2753 and HGNC:4801 and HGNC:4803 and HGNC:88) or (HGNC:2703 and HGNC:2753 and HGNC:4801 and HGNC:4803 and HGNC:89) or (HGNC:2703 and HGNC:2753 and HGNC:4801 and HGNC:4803 and HGNC:92)

173. Beta oxidation of fatty acid (FAOXC2051843m)
   coenzyme A(4-) + H2O + NAD(1-) + (5Z,8Z,11Z,14Z,17Z)-icosapentaenoyl-CoA(4-) → acetyl-CoA(4-) + H+ + NADH(2-) + (6Z,9Z,12Z,15Z)-octadecatetraenoyl-CoA(4-)  (mitochondrion)
   Genes: HGNC:89 or HGNC:90

174. fatty acid beta oxidation(C18:4-->C16:4)m (FAOXC184C164m)
   coenzyme A(4-) + FAD + H2O + NAD(1-) + (6Z,9Z,12Z,15Z)-octadecatetraenoyl-CoA(4-) → 4,7,10,13-hexadecatetraenoylcoa + acetyl-CoA(4-) + FADH2(2-) + H+ + NADH(2-)  (mitochondrion)
   Genes: HGNC:4801 and HGNC:4803 and HGNC:92

175. fatty acid beta oxidation(C16:4-->C16:5)m (FAOXC164C165m)
   4,7,10,13-hexadecatetraenoylcoa + FAD → FADH2(2-) + 2,4,7,10,13-hexadecapentenoylcoa  (mitochondrion)
   Genes: HGNC:92

176. fatty acid beta oxidation (C16:5-->C16:4)m (FAOXC165C164m)
   H+ + 2,4,7,10,13-hexadecapentenoylcoa + NADPH(4-) → 3,7,10,13-hexadecatetraenoylcoa + NADP(3-)  (mitochondrion)
   Genes: HGNC:2753

177. isomerization(C16:4)m (FAOXC164m)
   3,7,10,13-hexadecatetraenoylcoa → 2,7,10,13-hexadecatetraenoylcoa  (mitochondrion)
   Genes: HGNC:2703

178. fatty acid beta oxidation(C16:4-->C14:3)m (FAOXC164C143m)
   2,7,10,13-hexadecatetraenoylcoa + coenzyme A(4-) + H2O + NAD(1-) → 5,8,11-tetradecatrienoylcoa + acetyl-CoA(4-) + H+ + NADH(2-)  (mitochondrion)
   Genes: HGNC:4801 and HGNC:4803

179. fatty acid beta oxidation(C14:3-->C12:3)m (FAOXC143C123m)
   5,8,11-tetradecatrienoylcoa + coenzyme A(4-) + FAD + H2O + NAD(1-) → 3,6,9-dodecatrienoylcoa + acetyl-CoA(4-) + FADH2(2-) + H+ + NADH(2-)  (mitochondrion)
   Genes: HGNC:4801 and HGNC:4803 and HGNC:92

180. isomerization(C12:3)m (FAOXC123m)
   3,6,9-dodecatrienoylcoa → 2,6,9-dodecatrienoylcoa  (mitochondrion)
   Genes: HGNC:2703

181. fatty acid beta oxidation(C12:3-->C10:2)m (FAOXC123C102m)
   2,6,9-dodecatrienoylcoa + coenzyme A(4-) + H2O + NAD(1-) → acetyl-CoA(4-) + 4,7-decadienoylcoa + H+ + NADH(2-)  (mitochondrion)
   Genes: HGNC:3151 and HGNC:4799 and HGNC:83

182. fatty acid beta oxidation(C10:2-->C10:3)m (FAOXC102C103m)
   4,7-decadienoylcoa + FAD → 2,4,7-decatrienoylcoa + FADH2(2-)  (mitochondrion)
   Genes: HGNC:89

183. fatty acid beta oxidation(C10:3-->C10:2)m (FAOXC103C102m)
   2,4,7-decatrienoylcoa + H+ + NADPH(4-) → 3,7-decadienoylcoa + NADP(3-)  (mitochondrion)
   Genes: HGNC:2753

184. isomerization(C10:2)m (FAOXC102m)
   3,7-decadienoylcoa → 2,7-decadienoylcoa  (mitochondrion)
   Genes: HGNC:2703

185. fatty acid beta oxidation(C10:2-->C8:1)m (FAOXC102C81m)
   2,7-decadienoylcoa + coenzyme A(4-) + H2O + NAD(1-) → acetyl-CoA(4-) + H+ + NADH(2-) + 5-octenoylcoa  (mitochondrion)
   Genes: HGNC:3151 and HGNC:4799 and HGNC:83

186. fatty acid beta oxidation(C8:1-->C6:1)m (FAOXC81C61m)
   coenzyme A(4-) + FAD + H2O + NAD(1-) + 5-octenoylcoa → acetyl-CoA(4-) + FADH2(2-) + H+ + 3-hexenoylcoa + NADH(2-)  (mitochondrion)
   Genes: HGNC:3151 and HGNC:4799 and HGNC:83 and HGNC:89

187. isomerization(C6:1)m (FAOXC61m)
   4 H+ + 3-hexenoylcoa → trans-hex-2-enoyl-CoA  (mitochondrion)
   Genes: HGNC:2703

188. fatty acid beta oxidation(C6:1-->C4:0)m (FAOXC61C4m)
   coenzyme A(4-) + H2O + trans-hex-2-enoyl-CoA + NAD(1-) → acetyl-CoA(4-) + butyryl-CoA(4-) + 5 H+ + NADH(2-)  (mitochondrion)
   Genes: HGNC:3151 and HGNC:4799 and HGNC:83

189. Beta oxidation of fatty acid (FAOXC184_6Z_9Z_12Z_15Zm)
   coenzyme A(4-) + FAD + H2O + NAD(1-) + (6Z,9Z,12Z,15Z)-octadecatetraenoyl-CoA(4-) → acetyl-CoA(4-) + C16:4 fatty acyl-coa, derived from C18:4 + FADH2(2-) + H+ + NADH(2-)  (mitochondrion)
   Genes: (HGNC:21497 and HGNC:4801 and HGNC:4803) or (HGNC:4801 and HGNC:4803 and HGNC:88) or (HGNC:4801 and HGNC:4803 and HGNC:89) or (HGNC:4801 and HGNC:4803 and HGNC:92)

190. Beta oxidation of fatty acid (FAOXC164_4Z_7Z_10Z_13Zm)
   C16:4 fatty acyl-coa, derived from C18:4 + coenzyme A(4-) + FAD + H2O + NAD(1-) + NADPH(4-) → acetyl-CoA(4-) + C14:3 fatty acyl-coa, derived from C18:3 + FADH2(2-) + NADH(2-) + NADP(3-)  (mitochondrion)
   Genes: (HGNC:14601 and HGNC:21497 and HGNC:2753 and HGNC:4801 and HGNC:4803) or (HGNC:14601 and HGNC:2753 and HGNC:4801 and HGNC:4803 and HGNC:88) or (HGNC:14601 and HGNC:2753 and HGNC:4801 and HGNC:4803 and HGNC:89) or (HGNC:14601 and HGNC:2753 and HGNC:4801 and HGNC:4803 and HGNC:92) or (HGNC:21497 and HGNC:2703 and HGNC:2753 and HGNC:4801 and HGNC:4803) or (HGNC:2703 and HGNC:2753 and HGNC:4801 and HGNC:4803 and HGNC:88) or (HGNC:2703 and HGNC:2753 and HGNC:4801 and HGNC:4803 and HGNC:89) or (HGNC:2703 and HGNC:2753 and HGNC:4801 and HGNC:4803 and HGNC:92)

191. Beta oxidation of fatty acid (FAOXC143_5Z_8Z_11Zm)
   C14:3 fatty acyl-coa, derived from C18:3 + coenzyme A(4-) + FAD + H2O + NAD(1-) → acetyl-CoA(4-) + C12:3 fatty acyl-coa, derived from C18:3 + FADH2(2-) + H+ + NADH(2-)  (mitochondrion)
   Genes: (HGNC:21497 and HGNC:4801 and HGNC:4803) or (HGNC:4801 and HGNC:4803 and HGNC:88) or (HGNC:4801 and HGNC:4803 and HGNC:89) or (HGNC:4801 and HGNC:4803 and HGNC:92)

192. Beta oxidation of fatty acid (FAOXC123_3Z_6Z_9Zm)
   C12:3 fatty acyl-coa, derived from C18:3 + coenzyme A(4-) + H2O + NAD(1-) → acetyl-CoA(4-) + C10:2 fatty acyl-coa, derived from C18:3 + H+ + NADH(2-)  (mitochondrion)
   Genes: (HGNC:14601 and HGNC:4801 and HGNC:4803) or (HGNC:2703 and HGNC:4801 and HGNC:4803)

193. Beta oxidation of fatty acid (FAOXC102_4Z_7Zm)
   C10:2 fatty acyl-coa, derived from C18:3 + coenzyme A(4-) + FAD + H2O + NAD(1-) + NADPH(4-) → acetyl-CoA(4-) + cis-3-octenoyl-CoA(4-) + FADH2(2-) + NADH(2-) + NADP(3-)  (mitochondrion)
   Genes: (HGNC:14601 and HGNC:2753 and HGNC:4801 and HGNC:4803 and HGNC:88) or (HGNC:14601 and HGNC:2753 and HGNC:4801 and HGNC:4803 and HGNC:89) or (HGNC:14601 and HGNC:2753 and HGNC:4801 and HGNC:4803 and HGNC:92) or (HGNC:2703 and HGNC:2753 and HGNC:4801 and HGNC:4803 and HGNC:88) or (HGNC:2703 and HGNC:2753 and HGNC:4801 and HGNC:4803 and HGNC:89) or (HGNC:2703 and HGNC:2753 and HGNC:4801 and HGNC:4803 and HGNC:92)

194. Beta oxidation of fatty acid (FAOXC81_5Zm)
   cis-3-octenoyl-CoA(4-) + coenzyme A(4-) + FAD + H2O + NAD(1-) → acetyl-CoA(4-) + (Z)-hex-3-enoyl-CoA(4-) + FADH2(2-) + H+ + NADH(2-)  (mitochondrion)
   Genes: (HGNC:4801 and HGNC:4803 and HGNC:88) or (HGNC:4801 and HGNC:4803 and HGNC:89)

195. Beta oxidation of fatty acid (FAOXC61_3Zm)
   (Z)-hex-3-enoyl-CoA(4-) + coenzyme A(4-) + H2O + NAD(1-) → acetyl-CoA(4-) + butyryl-CoA(4-) + H+ + NADH(2-)  (mitochondrion)
   Genes: (HGNC:14601 and HGNC:4801 and HGNC:4803) or (HGNC:2703 and HGNC:4801 and HGNC:4803)

196. Beta oxidation of long chain fatty acid (FAOXC2242046m)
   (7Z,10Z,13Z,16Z)-docosatetraenoyl-CoA(4-) + coenzyme A(4-) + FAD + H2O + NAD(1-) → acetyl-CoA(4-) + arachidonoyl-CoA(4-) + FADH2(2-) + H+ + NADH(2-)  (mitochondrion)
   Genes: (HGNC:21497 and HGNC:4801 and HGNC:4803) or (HGNC:30211 and HGNC:4801 and HGNC:4803) or (HGNC:4801 and HGNC:4803 and HGNC:88) or (HGNC:4801 and HGNC:4803 and HGNC:92)

197. Beta oxidation of long chain fatty acid (FAOXC204_5Z_8Z_11Z_14Zm)
   arachidonoyl-CoA(4-) + coenzyme A(4-) + FAD + H2O + NAD(1-) → acetyl-CoA(4-) + C18:4 fatty acyl-coa + FADH2(2-) + H+ + NADH(2-)  (mitochondrion)
   Genes: (HGNC:21497 and HGNC:4801 and HGNC:4803) or (HGNC:30211 and HGNC:4801 and HGNC:4803) or (HGNC:4801 and HGNC:4803 and HGNC:88) or (HGNC:4801 and HGNC:4803 and HGNC:92)

198. Beta oxidation of long chain fatty acid (FAOXC184_3Z_6Z_9Z_12Zm)
   C18:4 fatty acyl-coa + coenzyme A(4-) + H2O + NAD(1-) → acetyl-CoA(4-) + C16:3 fatty acyl-coa, derived from C18:3 + H+ + NADH(2-)  (mitochondrion)
   Genes: (HGNC:14601 and HGNC:4801 and HGNC:4803) or (HGNC:2703 and HGNC:4801 and HGNC:4803)

199. Beta oxidation of fatty acid (FAOXC2251836m)
   2 coenzyme A(4-) + docosa-4,7,10,13,16-pentaenoyl coenzyme A + 2 H2O + 2 NAD(1-) → 2 acetyl-CoA(4-) + 2 H+ + gamma-linolenoyl-CoA(4-) + 2 NADH(2-)  (mitochondrion)
   Genes: HGNC:89 or HGNC:90

200. Beta oxidation of long chain fatty acid (FAOXC2252053m)
   coenzyme A(4-) + docosa-4,7,10,13,16-pentaenoyl coenzyme A + H2O + NAD(1-) + dioxygen → acetyl-CoA(4-) + hydrogen peroxide + H+ + NADH(2-) + (5Z,8Z,11Z,14Z,17Z)-icosapentaenoyl-CoA(4-)  (mitochondrion)
   Genes: HGNC:89 or HGNC:90

201. fatty acid beta oxidation(C20:5-->C18:5)m (FAOXC205C185m)
   coenzyme A(4-) + FAD + H2O + NAD(1-) + (5Z,8Z,11Z,14Z,17Z)-icosapentaenoyl-CoA(4-) → 3,6,9,12,15-octadecapentenoylcoa + acetyl-CoA(4-) + FADH2(2-) + H+ + NADH(2-)  (mitochondrion)
   Genes: HGNC:4801 and HGNC:4803 and HGNC:92

202. isomerization(C18:5)m (FAOXC185m)
   3,6,9,12,15-octadecapentenoylcoa → 2,6,9,12,15-octadecapentenoylcoa  (mitochondrion)
   Genes: HGNC:2703

203. fatty acid beta oxidation(C18:5-->C16:4)m (FAOXC185C164m)
   2,6,9,12,15-octadecapentenoylcoa + coenzyme A(4-) + H2O + NAD(1-) → 4,7,10,13-hexadecatetraenoylcoa + acetyl-CoA(4-) + H+ + NADH(2-)  (mitochondrion)
   Genes: HGNC:4801 and HGNC:4803 and HGNC:92

204. Beta oxidation of fatty acid (FAOXC205_5Z_8Z_11Z_14Z_17Zm)
   coenzyme A(4-) + FAD + H2O + NAD(1-) + (5Z,8Z,11Z,14Z,17Z)-icosapentaenoyl-CoA(4-) → acetyl-CoA(4-) + C18:5 fatty acyl-coa, derived from C20:5 + FADH2(2-) + H+ + NADH(2-)  (mitochondrion)
   Genes: (HGNC:21497 and HGNC:4801 and HGNC:4803) or (HGNC:30211 and HGNC:4801 and HGNC:4803) or (HGNC:4801 and HGNC:4803 and HGNC:88) or (HGNC:4801 and HGNC:4803 and HGNC:92)

205. Beta oxidation of fatty acid (FAOXC185_3Z_6Z_9Z_12Z_15Zm)
   C18:5 fatty acyl-coa, derived from C20:5 + coenzyme A(4-) + H2O + NAD(1-) → acetyl-CoA(4-) + C16:4 fatty acyl-coa, derived from C18:4 + H+ + NADH(2-)  (mitochondrion)
   Genes: (HGNC:14601 and HGNC:4801 and HGNC:4803) or (HGNC:2703 and HGNC:4801 and HGNC:4803)

206. Beta oxidation of long chain fatty acid (FAOXC226205m)
   docosahexaenoyl-CoA(4-) + coenzyme A(4-) + FAD + H2O + NAD(1-) + NADPH(4-) → acetyl-CoA(4-) + FADH2(2-) + NADH(2-) + NADP(3-) + (5Z,8Z,11Z,14Z,17Z)-icosapentaenoyl-CoA(4-)  (mitochondrion)
   Genes: (HGNC:14601 and HGNC:21497 and HGNC:2753 and HGNC:4801 and HGNC:4803) or (HGNC:14601 and HGNC:2753 and HGNC:30211 and HGNC:4801 and HGNC:4803) or (HGNC:14601 and HGNC:2753 and HGNC:4801 and HGNC:4803 and HGNC:88) or (HGNC:14601 and HGNC:2753 and HGNC:4801 and HGNC:4803 and HGNC:92) or (HGNC:21497 and HGNC:2703 and HGNC:2753 and HGNC:4801 and HGNC:4803) or (HGNC:2703 and HGNC:2753 and HGNC:30211 and HGNC:4801 and HGNC:4803) or (HGNC:2703 and HGNC:2753 and HGNC:4801 and HGNC:4803 and HGNC:88) or (HGNC:2703 and HGNC:2753 and HGNC:4801 and HGNC:4803 and HGNC:92)

207. Octanoyl-CoA:L-carnitine O-octanoyltransferase EC:2.3.1.137 (r0636)
   O-octanoyl-L-carnitine + coenzyme A(4-) → (R)-carnitine + octanoyl-CoA(4-)  (mitochondrion)

208. Hexanoyl-CoA:acetyl-CoA C-acyltransferase Fatty acid elongation in mitochondria / Fatty acid metabolism EC:2.3.1.16 (r0732)
   3-oxooctanoyl-CoA + coenzyme A(4-) → acetyl-CoA(4-) + 4 H+ + hexanoyl-CoA(4-)  (mitochondrion)
   Genes: (HGNC:4803 and HGNC:82) or (HGNC:4803 and HGNC:83)

209. hexanoyl(n-C6:0)-CoA transport (HEXCOAACBP)
   hexanoyl-CoA(4-) [mitochondrion] → hexanoyl-CoA(4-) [cytoplasm]
   Genes: HGNC:2690

210. Beta oxidation of med/long chain fatty acid (FAOXC6040m)
   coenzyme A(4-) + FAD + H2O + hexanoyl-CoA(4-) + NAD(1-) → acetyl-CoA(4-) + butyryl-CoA(4-) + FADH2(2-) + H+ + NADH(2-)  (mitochondrion)
   Genes: (HGNC:4801 and HGNC:4803 and HGNC:88) or (HGNC:4801 and HGNC:4803 and HGNC:89) or (HGNC:4801 and HGNC:4803 and HGNC:90) or (HGNC:4801 and HGNC:4803 and HGNC:91)

211. fatty acid beta oxidation(C11-->C9)m (FAOXC11C9m)
   coenzyme A(4-) + FAD + H2O + 3 H+ + NAD(1-) + undecanoylcoa → acetyl-CoA(4-) + FADH2(2-) + NADH(2-) + nonanoyl-CoA  (mitochondrion)
   Genes: HGNC:3151 and HGNC:4799 and HGNC:83 and HGNC:89

212. fatty acid beta oxidation(C9-->C7)m (FAOXC9C7m)
   coenzyme A(4-) + FAD + H2O + NAD(1-) + nonanoyl-CoA → acetyl-CoA(4-) + FADH2(2-) + H+ + heptanoyl-CoA + NADH(2-)  (mitochondrion)
   Genes: HGNC:3151 and HGNC:4799 and HGNC:83 and HGNC:89

213. fatty acid beta oxidation(C7-->C5)m (FAOXC7C5m)
   coenzyme A(4-) + FAD + H2O + heptanoyl-CoA + NAD(1-) → acetyl-CoA(4-) + FADH2(2-) + H+ + NADH(2-) + pentanoyl-CoA  (mitochondrion)
   Genes: HGNC:3151 and HGNC:4799 and HGNC:83 and HGNC:89

214. fatty acid beta oxidation(C5-->C3)m (FAOXC5C3x)
   coenzyme A(4-) + FAD + H2O + NAD(1-) + pentanoyl-CoA → acetyl-CoA(4-) + FADH2(2-) + 5 H+ + NADH(2-) + propionyl-CoA(4-)  (mitochondrion)
   Genes: HGNC:3151 and HGNC:4799 and HGNC:83 and HGNC:90

215. fatty acid beta oxidation(C12:1-->C10:1)m (FAOXC121C101m)
   coenzyme A(4-) + 5-dodecenoylcoa + FAD + H2O + NAD(1-) → acetyl-CoA(4-) + trans-dec-3-enoyl-CoA(4-) + FADH2(2-) + H+ + NADH(2-)  (mitochondrion)
   Genes: HGNC:3151 and HGNC:4799 and HGNC:83 and HGNC:89

216. fatty acid beta oxidation(C13-->C11)m (FAOXC13C11m)
   coenzyme A(4-) + FAD + H2O + NAD(1-) + tridecanoylcoa → acetyl-CoA(4-) + FADH2(2-) + H+ + NADH(2-) + undecanoylcoa  (mitochondrion)
   Genes: HGNC:4801 and HGNC:4803 and HGNC:92

217. fatty acid beta oxidation(C14:1-->C12:1)m (FAOXC141C121m)
   coenzyme A(4-) + FAD + H2O + NAD(1-) + 7-tetradecenoylcoa → acetyl-CoA(4-) + 5-dodecenoylcoa + FADH2(2-) + H+ + NADH(2-)  (mitochondrion)
   Genes: HGNC:4801 and HGNC:4803 and HGNC:92

218. fatty acid beta oxidation(C15-->C13)m (FAOXC15C13m)
   coenzyme A(4-) + FAD + H2O + NAD(1-) + pentadecanoyl Coenzyme A → acetyl-CoA(4-) + FADH2(2-) + H+ + NADH(2-) + tridecanoylcoa  (mitochondrion)
   Genes: HGNC:4801 and HGNC:4803 and HGNC:92

219. fatty acid beta oxidation(C16:2-->C14:2)m (FAOXC162C142m)
   coenzyme A(4-) + FAD + H2O + 7,10-hexadecadienoylcoa + NAD(1-) → acetyl-CoA(4-) + FADH2(2-) + H+ + NADH(2-) + (3E,5Z)-tetradecadienoyl-CoA(4-)  (mitochondrion)
   Genes: HGNC:4801 and HGNC:4803 and HGNC:92

220. fatty acid beta oxidation(C16:3-->C14:3)m (FAOXC163C143m)
   coenzyme A(4-) + FAD + H2O + 7,10,13-hexadecatrienoylcoa + NAD(1-) → 5,8,11-tetradecatrienoylcoa + acetyl-CoA(4-) + FADH2(2-) + H+ + NADH(2-)  (mitochondrion)
   Genes: HGNC:4801 and HGNC:4803 and HGNC:92

221. fatty acid beta oxidation(C18:2-->C16:2)m (FAOXC182C162m)
   coenzyme A(4-) + FAD + H2O + linoleoyl-CoA + NAD(1-) → acetyl-CoA(4-) + FADH2(2-) + H+ + 7,10-hexadecadienoylcoa + NADH(2-)  (mitochondrion)
   Genes: HGNC:4801 and HGNC:4803 and HGNC:92

222. fatty acid beta oxidation(C18:3-->C16:3)m (FAOXC183C163m)
   coenzyme A(4-) + FAD + H2O + alpha-linolenoyl-CoA + NAD(1-) → acetyl-CoA(4-) + FADH2(2-) + H+ + 7,10,13-hexadecatrienoylcoa + NADH(2-)  (mitochondrion)
   Genes: HGNC:4801 and HGNC:4803 and HGNC:92

223. fatty acid beta oxidation (C18:4-->C16:3)m (FAOXC184C163m)
   2,6,9,12-octadecatetraenoylcoa + coenzyme A(4-) + H2O + NAD(1-) → 4,7,10-hexadecatrienoylcoa + acetyl-CoA(4-) + H+ + NADH(2-)  (mitochondrion)
   Genes: HGNC:4801 and HGNC:4803

224. fatty acid beta oxidation(C20:4-->C18:4)m (FAOXC204C184m)
   coenzyme A(4-) + 5,8,11,14-eicosatetraenoylcoa + FAD + H2O + NAD(1-) → 3,6,9,12-octadecatetraenoylcoa + acetyl-CoA(4-) + FADH2(2-) + H+ + NADH(2-)  (mitochondrion)
   Genes: HGNC:4801 and HGNC:4803 and HGNC:92

225. isomerization of (C18:4)m (FAOXC184m)
   3,6,9,12-octadecatetraenoylcoa → 2,6,9,12-octadecatetraenoylcoa  (mitochondrion)
   Genes: HGNC:2703

226. fatty acid beta oxidation(C22:5-->C20:4)m (FAOXC225C204m)
   2,7,10,13,16-docosapentenoylcoa + coenzyme A(4-) + H2O + NAD(1-) → acetyl-CoA(4-) + 5,8,11,14-eicosatetraenoylcoa + H+ + NADH(2-)  (mitochondrion)
   Genes: HGNC:4801 and HGNC:4803

227. fatty acid beta oxidation(C22:6-->C20:5)m (FAOXC226C205m)
   2,7,10,13,16,19-docosahexenoylcoa + coenzyme A(4-) + H2O + NAD(1-) → acetyl-CoA(4-) + H+ + NADH(2-) + (5Z,8Z,11Z,14Z,17Z)-icosapentaenoyl-CoA(4-)  (mitochondrion)
   Genes: HGNC:4801 and HGNC:4803 and HGNC:92

228. fatty acid beta oxidation trans(C16:2-->C14:2)m (FAOXTC162TC142m)
   coenzyme A(4-) + FAD + H2O + NAD(1-) + trans7,10-hexadecadienoylcoa → acetyl-CoA(4-) + FADH2(2-) + H+ + NADH(2-) + (3E,5Z)-tetradecadienoyl-CoA(4-)  (mitochondrion)
   Genes: HGNC:4801 and HGNC:4803 and HGNC:92

229. fatty acid beta oxidation trans(C18:2-->C16:2)m (FAOXTC182TC162m)
   coenzyme A(4-) + FAD + H2O + linoelaidyl coenzyme A + NAD(1-) → acetyl-CoA(4-) + FADH2(2-) + H+ + NADH(2-) + trans7,10-hexadecadienoylcoa  (mitochondrion)
   Genes: HGNC:4801 and HGNC:4803 and HGNC:92

230. fatty acid beta oxidation(C16:2-->C16:2OH)m (FAOXC162C162OHm)
   FAD + H2O + trans7,10-hexadecadienoylcoa → 3-hydroxy trans7,10-hexadecadienoylcoa + FADH2(2-)  (mitochondrion)
   Genes: HGNC:4801 and HGNC:92

231. transport of 3-hydroxy trans7,10-hexadecadienoylcoa from mitochondria into cytosol (C162ACBP)
   3-hydroxy trans7,10-hexadecadienoylcoa [mitochondrion] ⇌ 3-hydroxy trans7,10-hexadecadienoylcoa [cytoplasm]
   Genes: HGNC:2690

232. Beta oxidation of fatty acid (FAOXC101_4Em)
   C10:1 fatty acyl-coa, derived from C18:2 + coenzyme A(4-) + FAD + H2O + NAD(1-) + NADPH(4-) → acetyl-CoA(4-) + FADH2(2-) + NADH(2-) + NADP(3-) + octanoyl-CoA(4-)  (mitochondrion)
   Genes: (HGNC:14601 and HGNC:2753 and HGNC:4801 and HGNC:4803 and HGNC:88) or (HGNC:14601 and HGNC:2753 and HGNC:4801 and HGNC:4803 and HGNC:89) or (HGNC:14601 and HGNC:2753 and HGNC:4801 and HGNC:4803 and HGNC:92) or (HGNC:2703 and HGNC:2753 and HGNC:4801 and HGNC:4803 and HGNC:88) or (HGNC:2703 and HGNC:2753 and HGNC:4801 and HGNC:4803 and HGNC:89) or (HGNC:2703 and HGNC:2753 and HGNC:4801 and HGNC:4803 and HGNC:92)

233. (S)-Hydroxyoctanoyl-CoA hydro-lyase Fatty acid elongation in mitochondria / Fatty acid metabolism EC:4.2.1.17 (r0731)
   trans-oct-2-enoyl-CoA + H2O → (S)-3-hydroxyoctanoyl-CoA  (mitochondrion)
   Genes: HGNC:3151 and HGNC:3247 and HGNC:4801

234. (S)-Hydroxyoctanoyl-CoA:NAD+ oxidoreductase Fatty acid elongation in mitochondria / Fatty acid metabolism EC:1.1.1.211 (r0730)
   (S)-3-hydroxyoctanoyl-CoA + NAD(1-) → 3-oxooctanoyl-CoA + H+ + NADH(2-)  (mitochondrion)
   Genes: HGNC:4799 or (HGNC:4801 and HGNC:4803)

235. RE2999 (RE2999M)
   trans-2-cis,cis-5,8-tetradecatrienoyl-CoA ⇌ (3E,5Z,8Z)-tetradecatrienoyl-CoA  (mitochondrion)
   Genes: HGNC:14601 or HGNC:2703 or HGNC:3247

236. RE3000 (RE3000M)
   (3E,5Z,8Z)-tetradecatrienoyl-CoA ⇌ trans-2-cis,cis-4,8-tetradecatrienoyl-CoA  (mitochondrion)
   Genes: HGNC:3149

237. RE2998 (RE2998M)
   cis,cis-myristo-5,8-dienoyl-CoA + dioxygen → trans-2-cis,cis-5,8-tetradecatrienoyl-CoA + hydrogen peroxide  (mitochondrion)
   Genes: HGNC:119

238. RE2992 (RE2992M)
   3Z,7Z,10Z-hexadecatrienoyl-CoA ⇌ trans,cis,cis-2,7,10-hexadecatrienoyl-CoA  (mitochondrion)
   Genes: HGNC:14601 or HGNC:2703 or HGNC:3247

239. fatty acid beta oxidation(C14:1-->C14:1OH)m (FAOXC141C141OHm)
   FAD + H2O + 7-tetradecenoylcoa → 3-hydroxy tetradecenoyl-7-coa + FADH2(2-)  (mitochondrion)
   Genes: HGNC:4801 and HGNC:92

240. transport of 3-hydroxytetradecenoyl coa from mitochondria into cytosol (C141ACBP)
   3-hydroxy tetradecenoyl-7-coa [mitochondrion] ⇌ 3-hydroxy tetradecenoyl-7-coa [cytoplasm]
   Genes: HGNC:2690

241. (5-Glutamyl)-peptide:amino-acid 5-glutamyltransferase Arachidonic acid metabolism EC:2.3.2.2 (r0641), EC 3.4.19.14
   H2O + leukotriene C4(2-) ⇌ L-glutamate(1-) + leukotriene D4  (cytoplasm)
   Genes: HGNC:4250 or HGNC:4251 or HGNC:4260 or HGNC:26891 or HGNC:4259 or HGNC:16437 or HGNC:18596 or HGNC:33426

242. (S)-3-Hydroxyhexadecanoyl-CoA:NAD+ oxidoreductase Fatty acid elongation in mitochondria / Fatty acid metabolism EC:1.1.1.35 EC:1.1.1.211 (r0715)
   (S)-3-hydroxypalmitoyl-CoA(4-) + NAD(1-) → 3-oxopalmitoyl-CoA(4-) + H+ + NADH(2-)  (peroxisome)
   Genes: HGNC:3247 or HGNC:5213

243. RE0512 (RE0512X)
   (3S)-3-hydroxylinoleoyl-CoA + NAD(1-) ⇌ 3-oxolinoleoyl-CoA + H+ + NADH(2-)  (peroxisome)
   Genes: HGNC:3247 or HGNC:5213

244. RE1531 (RE1531X)
   3-oxolinoleoyl-CoA + coenzyme A(4-) ⇌ cis,cis-palmito-7,10-dienoyl-CoA + acetyl-CoA(4-)  (peroxisome)
   Genes: HGNC:82

245. RE1517 (RE1517X)
   cis,cis-palmito-7,10-dienoyl-CoA + FAD ⇌ trans,cis,cis-2,7,10-hexadecatrienoyl-CoA + FADH2(2-)  (peroxisome)

246. RE1522 (RE1522X)
   trans,cis,cis-2,7,10-hexadecatrienoyl-CoA + H2O ⇌ (3S)-3-hydroxy-cis,cis-palmito-7,10-dienoyl-CoA  (peroxisome)
   Genes: HGNC:3247

247. RE1525 (RE1525X)
   (3S)-3-hydroxy-cis,cis-palmito-7,10-dienoyl-CoA + NAD(1-) ⇌ 3-oxo-cis,cis-7,10-hexadecadienoyl-CoA + H+ + NADH(2-)  (peroxisome)
   Genes: HGNC:3247 or HGNC:5213

248. RE1532 (RE1532X)
   3-oxo-cis,cis-7,10-hexadecadienoyl-CoA + coenzyme A(4-) ⇌ cis,cis-myristo-5,8-dienoyl-CoA + acetyl-CoA(4-)  (peroxisome)
   Genes: HGNC:82

249. RE1518 (RE1518X)
   cis,cis-myristo-5,8-dienoyl-CoA + FAD ⇌ trans-2-cis,cis-5,8-tetradecatrienoyl-CoA + FADH2(2-)  (peroxisome)

250. RE1521 (RE1521X)
   trans-2-cis,cis-5,8-tetradecatrienoyl-CoA + H2O ⇌ 3(S)-hydroxy-5Z,8Z-tetradecadienoyl-CoA  (peroxisome)
   Genes: HGNC:3247

251. RE1526 (RE1526X)
   3(S)-hydroxy-5Z,8Z-tetradecadienoyl-CoA + NAD(1-) ⇌ 3-oxo-cis,cis-5,8-tetradecadienoyl-CoA + H+ + NADH(2-)  (peroxisome)
   Genes: HGNC:3247 or HGNC:5213

252. RE1533 (RE1533X)
   3-oxo-cis,cis-5,8-tetradecadienoyl-CoA + coenzyme A(4-) + 4 H+ ⇌ (3Z,6Z)-dodecadienoyl-CoA + acetyl-CoA(4-)  (peroxisome)
   Genes: HGNC:82

253. RE1573 (RE1573X)
   (3Z,6Z)-dodecadienoyl-CoA ⇌ (2-trans,6-cis)-dodeca-2,6-dienoyl-CoA  (peroxisome)
   Genes: HGNC:14601 or HGNC:5213

254. RE1520 (RE1520X)
   H2O + (2-trans,6-cis)-dodeca-2,6-dienoyl-CoA ⇌ (3S)-3-hydroxydodec-cis-6-enoyl-CoA + 4 H+  (peroxisome)
   Genes: HGNC:3247

255. RE1527 (RE1527X)
   (3S)-3-hydroxydodec-cis-6-enoyl-CoA + NAD(1-) ⇌ 3-oxolaur-6-cis-enoyl-CoA + H+ + NADH(2-)  (peroxisome)
   Genes: HGNC:3247 or HGNC:5213

256. RE1534 (RE1534X)
   3-oxolaur-6-cis-enoyl-CoA + coenzyme A(4-) + 4 H+ ⇌ acetyl-CoA(4-) + cis-dec-4-enoyl-CoA  (peroxisome)
   Genes: HGNC:82

257. RE2988 (RE2988X)
   3-oxo-dihomo-gama-linolenoyl-CoA + coenzyme A(4-) ⇌ acetyl-CoA(4-) + gamma-linolenoyl-CoA(4-)  (peroxisome)
   Genes: HGNC:82

258. RE2989 (RE2989X)
   3-oxo-6Z,9Z,12Z-octadecatrienoyl-CoA + coenzyme A(4-) ⇌ 4Z,7Z,10Z-hexadecatrienoyl-CoA + acetyl-CoA(4-)  (peroxisome)
   Genes: HGNC:82

259. RE2994 (RE2994X)
   4Z,7Z,10Z-hexadecatrienoyl-CoA + dioxygen → 2E,4Z,7Z,10Z-hexadecatetraenoyl-CoA + hydrogen peroxide  (peroxisome)
   Genes: HGNC:119 or HGNC:120 or HGNC:121

260. RE2993 (RE2993X)
   2E,4Z,7Z,10Z-hexadecatetraenoyl-CoA + H+ + NADPH(4-) ⇌ 3Z,7Z,10Z-hexadecatrienoyl-CoA + NADP(3-)  (peroxisome)
   Genes: HGNC:2754

261. RE2992 (RE2992X)
   3Z,7Z,10Z-hexadecatrienoyl-CoA ⇌ trans,cis,cis-2,7,10-hexadecatrienoyl-CoA  (peroxisome)
   Genes: HGNC:14601 or HGNC:3247

262. RE2996 (RE2996X)
   2-trans-cis,cis,cis,cis-4,8,11,14-eicosapentaenoyl-CoA + H+ + NADPH(4-) ⇌ trans-3-cis-8,11,14-eicosatetraenoyl-CoA + NADP(3-)  (peroxisome)
   Genes: HGNC:2754

263. RE3002 (RE3002X)
   trans-2-cis,cis,cis-8,11,14-eicosatetraenoyl-CoA ⇌ trans-3-cis-8,11,14-eicosatetraenoyl-CoA  (peroxisome)
   Genes: HGNC:14601 or HGNC:3247

264. fatty acid alpha oxidation(2-Hydroxyphytanoyl-CoA)(nadp)x (FAOXC15NADPx)
   H2O + NADP(3-) + 2-hydroxyphytanoyl-CoA(4-) → formyl-CoA(4-) + 2 H+ + NADPH(4-) + pristanic acid  (peroxisome)
   Genes: HGNC:17856 and HGNC:403

265. fatty acid beta oxidation(C10:2-->C10:1)x (FAOXC102C101x)
   (2-trans,4-cis)-deca-2,4-dienoyl-CoA + NADPH(4-) → trans-dec-3-enoyl-CoA(4-) + 3 H+ + NADP(3-)  (peroxisome)
   Genes: HGNC:2754

266. isomerization(C10:1)x (FAOXC101x)
   trans-dec-3-enoyl-CoA(4-) → trans-dec-2-enoyl-CoA(4-)  (peroxisome)
   Genes: HGNC:14601 or HGNC:3247

267. fatty acid beta oxidation(C10:1-->C8:0)x (FAOXC101C8x)
   coenzyme A(4-) + trans-dec-2-enoyl-CoA(4-) + H2O + NAD(1-) → acetyl-CoA(4-) + H+ + NADH(2-) + octanoyl-CoA(4-)  (peroxisome)
   Genes: HGNC:3247 and HGNC:5213 and HGNC:82

268. RE3158 (RE3158X)
   3-oxo-all-cis-6,9,12,15,18-tetracosapentaenoyl-CoA + coenzyme A(4-) ⇌ Adrenoyl-CoA + acetyl-CoA(4-)  (peroxisome)
   Genes: HGNC:82

269. RE2987 (RE2987X)
   3(S)-hydroxy-dihomo-gama-linolenoyl-CoA + NAD(1-) ⇌ 3-oxo-dihomo-gama-linolenoyl-CoA + H+ + NADH(2-)  (peroxisome)
   Genes: HGNC:3247 or HGNC:5213

270. RE2991 (RE2991X)
   3(S)-hydroxy-6Z,9Z,12Z-octadecatrienoyl-CoA + NAD(1-) ⇌ 3-oxo-6Z,9Z,12Z-octadecatrienoyl-CoA + H+ + NADH(2-)  (peroxisome)
   Genes: HGNC:3247 or HGNC:5213

271. RE3076 (RE3076X)
   H2O + NAD(1-) + Pristanal c ⇌ 2 H+ + NADH(2-) + pristanic acid  (peroxisome)

272. RE3082 (RE3082X)
   3(R)-hydroxy-pristanoyl-CoA + NAD(1-) ⇌ 3-oxopristanoyl-CoA(4-) + H+ + NADH(2-)  (peroxisome)
   Genes: HGNC:3247 or HGNC:5213

273. RE3156 (RE3156X)
   3(S)-hydroxy-tetracosa-6,9,12,15,18-all-cis-pentaenoyl-CoA + NAD(1-) ⇌ 3-oxo-all-cis-6,9,12,15,18-tetracosapentaenoyl-CoA + H+ + NADH(2-)  (peroxisome)
   Genes: HGNC:3247 or HGNC:5213

274. fatty acid activation(C15)x (FAOXC15ATPx)
   ATP(4-) + coenzyme A(4-) + pristanic acid → AMP(2-) + diphosphate(3-) + pristanoyl-CoA  (peroxisome)
   Genes: HGNC:10996

275. RE3074 (RE3074X)
   (2R,6S,10S)-pristanate + ATP(4-) + coenzyme A(4-) ⇌ (2S)-pristanoyl-CoA + AMP(2-) + diphosphate(3-)  (peroxisome)
   Genes: HGNC:10996 or HGNC:16496 or HGNC:16526 or HGNC:3569 or HGNC:3570 or HGNC:3571

276. fatty acid beta oxidation(C15br-->C13br)x (FAOXC15BRC13BRx)
   coenzyme A(4-) + H2O + NAD(1-) + dioxygen + pristanoyl-CoA → hydrogen peroxide + H+ + NADH(2-) + propionyl-CoA(4-) + 4,8,12-trimethyltridecanoyl-CoA(4-)  (peroxisome)
   Genes: HGNC:121 and HGNC:3247 and HGNC:5213 and HGNC:82

277. fatty acid beta oxidation(C13br-->C11br)x (FAOXC13BRC11BRx)
   coenzyme A(4-) + H2O + NAD(1-) + dioxygen + 4,8,12-trimethyltridecanoyl-CoA(4-) → acetyl-CoA(4-) + hydrogen peroxide + H+ + NADH(2-) + 2,6,10-trimethyl undecanoylcoa  (peroxisome)
   Genes: HGNC:121 and HGNC:3247 and HGNC:5213 and HGNC:82

278. fatty acid beta oxidation(C11br-->C9br)x (FAOXC11BRC9BRx)
   coenzyme A(4-) + H2O + NAD(1-) + dioxygen + 2,6,10-trimethyl undecanoylcoa → 4,8 dimethylnonanoyl-CoA + hydrogen peroxide + H+ + NADH(2-) + propionyl-CoA(4-)  (peroxisome)
   Genes: HGNC:121 and HGNC:3247 and HGNC:5213 and HGNC:82

279. Peroxisomal lumped long chain fatty acid oxidation (FAOXCPRIST1x)
   coenzyme A(4-) + H2O + NAD(1-) + dioxygen + pristanoyl-CoA → C13 (trimethyl) fatty acyl-coa + hydrogen peroxide + H+ + NADH(2-) + propionyl-CoA(4-)  (peroxisome)
   Genes: (HGNC:10606 and HGNC:121 and HGNC:2754 and (HGNC:3247 or HGNC:5213)) or (HGNC:121 and HGNC:2754 and (HGNC:3247 or HGNC:5213) and HGNC:82)

280. Peroxisomal lumped long chain fatty acid oxidation (FAOXCPRIST2x)
   C13 (trimethyl) fatty acyl-coa + coenzyme A(4-) + H2O + NAD(1-) + dioxygen → acetyl-CoA(4-) + C11 (trimethyl) fatty acyl-coa + hydrogen peroxide + H+ + NADH(2-)  (peroxisome)
   Genes: (HGNC:10606 and HGNC:121 and HGNC:2754 and (HGNC:3247 or HGNC:5213)) or (HGNC:121 and HGNC:2754 and (HGNC:3247 or HGNC:5213) and HGNC:82)

281. Peroxisomal lumped long chain fatty acid oxidation (FAOXCPRIST3x)
   C11 (trimethyl) fatty acyl-coa + coenzyme A(4-) + H2O + NAD(1-) + dioxygen → 4,8 dimethylnonanoyl-CoA + hydrogen peroxide + H+ + NADH(2-) + propionyl-CoA(4-)  (peroxisome)
   Genes: (HGNC:10606 and HGNC:121 and HGNC:2754 and (HGNC:3247 or HGNC:5213)) or (HGNC:121 and HGNC:2754 and (HGNC:3247 or HGNC:5213) and HGNC:82)

282. fatty acid beta oxidation(C8-->C6)x (FAOXC8C6x)
   coenzyme A(4-) + H2O + NAD(1-) + dioxygen + octanoyl-CoA(4-) → acetyl-CoA(4-) + hydrogen peroxide + H+ + hexanoyl-CoA(4-) + NADH(2-)  (peroxisome)
   Genes: HGNC:119 and HGNC:3247 and HGNC:5213 and HGNC:82

283. fatty acid beta oxidation(C10:3-->C10:2)x (FAOXC103C102x)
   2,4,7-decatrienoylcoa + H+ + NADPH(4-) → 3,7-decadienoylcoa + NADP(3-)  (peroxisome)
   Genes: HGNC:2754

284. isomerization(C10:2)x (FAOXC102x)
   3,7-decadienoylcoa → 2,7-decadienoylcoa  (peroxisome)
   Genes: HGNC:14601 or HGNC:3247

285. fatty acid beta oxidation(C10:2-->C8:1)x (FAOXC102C81x)
   2,7-decadienoylcoa + coenzyme A(4-) + H2O + NAD(1-) → acetyl-CoA(4-) + H+ + NADH(2-) + 5-octenoylcoa  (peroxisome)
   Genes: HGNC:3247 and HGNC:5213 and HGNC:82

286. fatty acid beta oxidation(C8:1-->C6:1)x (FAOXC81C61x)
   coenzyme A(4-) + H2O + NAD(1-) + dioxygen + 5-octenoylcoa → acetyl-CoA(4-) + hydrogen peroxide + H+ + 3-hexenoylcoa + NADH(2-)  (peroxisome)
   Genes: HGNC:119 and HGNC:3247 and HGNC:5213 and HGNC:82

287. isomerization(C6:1)x (FAOXC61x)
   4 H+ + 3-hexenoylcoa → trans-hex-2-enoyl-CoA  (peroxisome)
   Genes: HGNC:14601 or HGNC:3247

288. fatty acid beta oxidation(C6:1-->C4:0)x (FAOXC61C4x)
   coenzyme A(4-) + H2O + trans-hex-2-enoyl-CoA + NAD(1-) → acetyl-CoA(4-) + butyryl-CoA(4-) + 5 H+ + NADH(2-)  (peroxisome)
   Genes: HGNC:3247 and HGNC:5213 and HGNC:82

289. fatty acid beta oxidation(C16:4-->C16:3)x (FAOXC164C163x)
   H+ + 2,4,7,10-hexadecatetraenoylcoa + NADPH(4-) → 3,7,10-hexadecatrienoylcoa + NADP(3-)  (peroxisome)
   Genes: HGNC:2754

290. isomerization(C16:3)x (FAOXC163x)
   3,7,10-hexadecatrienoylcoa → 2,7,10-hexadecatrienoylcoa  (peroxisome)
   Genes: HGNC:14601 or HGNC:3247

291. fatty acid beta oxidation(C16:3-->C14:2)x (FAOXC163C142x)
   2,7,10-hexadecatrienoylcoa + coenzyme A(4-) + H2O + NAD(1-) → acetyl-CoA(4-) + H+ + NADH(2-) + (3E,5Z)-tetradecadienoyl-CoA(4-)  (peroxisome)
   Genes: HGNC:3247 and HGNC:5213 and HGNC:82

292. fatty acid beta oxidation(C14:2-->C12:2)x (FAOXC142C122x)
   coenzyme A(4-) + H2O + NAD(1-) + dioxygen + (3E,5Z)-tetradecadienoyl-CoA(4-) → acetyl-CoA(4-) + hydrogen peroxide + H+ + NADH(2-) + (3Z,6Z)-dodecadienoyl-CoA(4-)  (peroxisome)
   Genes: HGNC:119 and HGNC:3247 and HGNC:5213 and HGNC:82

293. isomerization(C12:2)x (FAOXC122x)
   4 H+ + (3Z,6Z)-dodecadienoyl-CoA(4-) → 2,6-dodecadienoylcoa  (peroxisome)
   Genes: HGNC:14601 or HGNC:3247

294. fatty acid beta oxidation(C12:2-->C10:1)x (FOAXC122C101x)
   2,6-dodecadienoylcoa + coenzyme A(4-) + H2O + NAD(1-) → acetyl-CoA(4-) + cis-dec-4-enoyl-CoA + H+ + NADH(2-)  (peroxisome)
   Genes: HGNC:3247 and HGNC:5213 and HGNC:82

295. RE1519 (RE1519X)
   cis-dec-4-enoyl-CoA + FAD → (2-trans,4-cis)-deca-2,4-dienoyl-CoA + FADH2(2-)  (peroxisome)

296. RE1516 (RE1516X)
   FAD + linoleoyl-CoA ⇌ trans,cis,cis-2,9,12-octadecatrienoyl-CoA + FADH2(2-)  (peroxisome)

297. RE1523 (RE1523X)
   trans,cis,cis-2,9,12-octadecatrienoyl-CoA + H2O ⇌ (3S)-3-hydroxylinoleoyl-CoA  (peroxisome)
   Genes: HGNC:3247

298. fatty acid beta oxidation(C10:1-->C10:2)x (FAOXC101C102x)
   cis-dec-4-enoyl-CoA + dioxygen → (2-trans,4-cis)-deca-2,4-dienoyl-CoA + hydrogen peroxide  (peroxisome)
   Genes: HGNC:119

299. fatty acid beta oxidation(C16:5-->C16:4)x (FAOXC165C164x)
   H+ + 2,4,7,10,13-hexadecapentaenoylcoa + NADPH(4-) → 3,7,10,13-hexadecatetraenoylcoa + NADP(3-)  (peroxisome)
   Genes: HGNC:2754

300. isomerization(C16:4)x (FAOXC164x)
   3,7,10,13-hexadecatetraenoylcoa → 2,7,10,13-hexadecatetraenoylcoa  (peroxisome)
   Genes: HGNC:14601 or HGNC:3247

301. fatty acid beta oxidation(C16:4-->C14:3)x (FAOXC164C143x)
   2,7,10,13-hexadecatetraenoylcoa + coenzyme A(4-) + H2O + NAD(1-) → 5,8,11-tetradecatrienoylcoa + acetyl-CoA(4-) + H+ + NADH(2-)  (peroxisome)
   Genes: HGNC:3247 and HGNC:5213 and HGNC:82

302. fatty acid beta oxidation(C14:3-->C12:3)x (FAOXC143C123x)
   5,8,11-tetradecatrienoylcoa + coenzyme A(4-) + H2O + NAD(1-) + dioxygen → 3,6,9-dodecatrienoylcoa + acetyl-CoA(4-) + hydrogen peroxide + H+ + NADH(2-)  (peroxisome)
   Genes: HGNC:119 and HGNC:3247 and HGNC:5213 and HGNC:82